Metabolic pathways - Candidatus Jettenia sp. (part 2 of 6)
KEGG pathway jet01100
Organism: Candidatus Jettenia sp. (Prokaryotes > Bacteria > Planctomycetota > Jettenia)
Projected from a reference pathway through KEGG orthologs, so not all of it need apply to this organism.
Only part of this genome's gene assignments is listed here.

Pyrimidine ribonucleotide biosynthesis, UMP => UDP/UTP,CDP/CTP (module M00052, complete in this genome)
3. UTP <=> CTP. ATP + UTP + Ammonia <=> ADP + Orthophosphate + CTP (R00571, EC 6.3.4.2). Catalysed by CTP synthase: L3J17_10325. Alternatively: ATP + UTP + L-Glutamine + H2O <=> ADP + Orthophosphate + CTP + L-Glutamate (R00573, EC 6.3.4.2). Catalysed by CTP synthase: L3J17_10325.
4. CTP <=> CDP. ATP + CDP <=> ADP + CTP (R00570, EC 2.7.4.6). Catalysed by nucleoside-diphosphate kinase: ndk.

GDP-D-Rha4N biosynthesis, Fru-6P => GDP-D-Rha4N (module M01006, complete in this genome)
1. D-Fructose 6-phosphate <=> D-Mannose 6-phosphate. D-Mannose 6-phosphate <=> D-Fructose 6-phosphate (R00772, EC 5.3.1.8). Catalysed by mannose-1-phosphate guanylyltransferase / mannose-6-phosphate isomerase: L3J17_04080.
2. D-Mannose 6-phosphate <=> D-Mannose 1-phosphate (R01818, EC 5.4.2.8). Catalysed by phosphomannomutase: L3J17_09720.
3. D-Mannose 1-phosphate <=> GDP-mannose. GTP + D-Mannose 1-phosphate <=> Diphosphate + GDP-mannose (R00885, EC 2.7.7.13). Catalysed by mannose-1-phosphate guanylyltransferase: L3J17_14320; mannose-1-phosphate guanylyltransferase / mannose-6-phosphate isomerase: L3J17_04080.
4. GDP-mannose <=> GDP-4-dehydro-6-deoxy-D-mannose. GDP-mannose <=> GDP-4-dehydro-6-deoxy-D-mannose + H2O (R00888, EC 4.2.1.47). Catalysed by GDPmannose 4,6-dehydratase: gmd (L3J17_05960).
5. GDP-4-dehydro-6-deoxy-D-mannose <=> GDP-4-amino-4,6-dideoxy-alpha-D-mannose. GDP-4-amino-4,6-dideoxy-alpha-D-mannose + 2-Oxoglutarate <=> GDP-4-dehydro-6-deoxy-D-mannose + L-Glutamate (R10460, EC 2.6.1.102). Catalysed by perosamine synthetase: L3J17_09240.

Adenine ribonucleotide biosynthesis, IMP => ADP,ATP (module M00049, complete in this genome)
1. IMP <=> N6-(1,2-Dicarboxyethyl)-AMP. GTP + IMP + L-Aspartate <=> GDP + Orthophosphate + N6-(1,2-Dicarboxyethyl)-AMP (R01135, EC 6.3.4.4). Catalysed by adenylosuccinate synthase: L3J17_15350.
2. N6-(1,2-Dicarboxyethyl)-AMP <=> AMP. N6-(1,2-Dicarboxyethyl)-AMP <=> Fumarate + AMP (R01083, EC 4.3.2.2). Catalysed by adenylosuccinate lyase: purB (L3J17_13010).
3. AMP <=> ADP. ATP + AMP <=> 2 ADP (R00127, EC 2.7.4.3). Catalysed by adenylate kinase: L3J17_16195.
4. ADP <=> ATP. ATP + NDP <=> ADP + Nucleoside triphosphate (R00331, EC 2.7.4.6). Catalysed by nucleoside-diphosphate kinase: ndk.

Polyamine biosynthesis, arginine => agmatine => putrescine => spermidine (module M00133, complete in this genome)
1. L-Arginine <=> Agmatine. L-Arginine <=> Agmatine + CO2 (R00566, EC 4.1.1.19). Catalysed by arginine decarboxylase: L3J17_11765; arginine decarboxylase: L3J17_11770.
2. Agmatine <=> Putrescine. Agmatine + H2O <=> Putrescine + Urea (R01157, EC 3.5.3.11). Catalysed by agmatinase: speB (L3J17_03285).
3. New starting compound: S-Adenosyl-L-methionine <=> S-Adenosylmethioninamine. S-Adenosyl-L-methionine + H+ <=> S-Adenosylmethioninamine + CO2 (R00178, EC 4.1.1.50). Catalysed by S-adenosylmethionine decarboxylase: speD (L3J17_02135).
4. S-Adenosylmethioninamine + Putrescine <=> Spermidine. S-Adenosylmethioninamine + Putrescine <=> 5'-Methylthioadenosine + Spermidine (R01920, EC 2.5.1.16). Catalysed by spermidine synthase: speE (L3J17_02130).

CMP-KDO biosynthesis, ribulose-5P => CMP-KDO (module M00063, complete in this genome)
1. D-Ribulose 5-phosphate <=> D-Arabinose 5-phosphate. D-Arabinose 5-phosphate <=> D-Ribulose 5-phosphate (R01530, EC 5.3.1.13). Catalysed by arabinose-5-phosphate isomerase: L3J17_10965.
2. D-Arabinose 5-phosphate <=> 3-Deoxy-D-manno-octulosonate 8-phosphate. 3-Deoxy-D-manno-octulosonate 8-phosphate + Orthophosphate <=> Phosphoenolpyruvate + D-Arabinose 5-phosphate + H2O (R03254, EC 2.5.1.55). Catalysed by 2-dehydro-3-deoxyphosphooctonate aldolase (KDO 8-P synthase): kdsA (L3J17_16280).
3. 3-Deoxy-D-manno-octulosonate 8-phosphate <=> 3-Deoxy-D-manno-octulosonate. 3-Deoxy-D-manno-octulosonate 8-phosphate + H2O <=> 3-Deoxy-D-manno-octulosonate + Orthophosphate (R03350, EC 3.1.3.45). Catalysed by 3-deoxy-D-manno-octulosonate 8-phosphate phosphatase (KDO 8-P phosphatase): L3J17_10960.
4. 3-Deoxy-D-manno-octulosonate <=> CMP-3-deoxy-D-manno-octulosonate. CTP + 3-Deoxy-D-manno-octulosonate <=> Diphosphate + CMP-3-deoxy-D-manno-octulosonate (R03351, EC 2.7.7.38). Catalysed by 3-deoxy-manno-octulosonate cytidylyltransferase (CMP-KDO synthetase): kdsB (L3J17_10320).

Formaldehyde assimilation, ribulose monophosphate pathway (module M00345, complete in this genome)
1. D-Ribulose 5-phosphate + Formaldehyde <=> D-arabino-Hex-3-ulose 6-phosphate (R05338, EC 4.1.2.43). Catalysed by 3-hexulose-6-phosphate synthase / 6-phospho-3-hexuloisomerase: L3J17_12540.
2. D-arabino-Hex-3-ulose 6-phosphate <=> D-Fructose 6-phosphate (R05339, EC 5.3.1.27). Catalysed by 6-phospho-3-hexuloisomerase: hxlB (L3J17_14955); 3-hexulose-6-phosphate synthase / 6-phospho-3-hexuloisomerase: L3J17_12540.
3. D-Fructose 6-phosphate <=> D-Fructose 1,6-bisphosphate. Reaction R00756 (L3J17_15500, L3J17_09890), as in step 3 of module M00001.
4. D-Fructose 1,6-bisphosphate <=> D-Glyceraldehyde 3-phosphate. Reaction R01068 (L3J17_08185, L3J17_08695), as in step 4 of module M00001.

Glycine cleavage system (module M00621, complete in this genome)
1. Glycine + Lipoylprotein <=> [Protein]-S8-aminomethyldihydrolipoyllysine + CO2 (R03425, EC 1.4.4.2). Catalysed by glycine cleavage system P protein (glycine dehydrogenase) subunit 1: gcvPA (L3J17_08625); glycine cleavage system P protein (glycine dehydrogenase) subunit 2: gcvPB (L3J17_08620).
2. [Protein]-S8-aminomethyldihydrolipoyllysine + Tetrahydrofolate <=> Dihydrolipoylprotein + 5,10-Methylenetetrahydrofolate + Ammonia (R04125, EC 2.1.2.10). Catalysed by glycine cleavage system T protein (aminomethyltransferase): gcvT (L3J17_05740).
3. Dihydrolipoylprotein <=> Lipoylprotein. Dihydrolipoylprotein + NAD+ <=> Lipoylprotein + NADH + H+ (R03815, EC 1.8.1.4). Catalysed by dihydrolipoyl dehydrogenase: lpdA.
4. From the substrate of step 2: Glycine + Tetrahydrofolate <=> Ammonia + 5,10-Methylenetetrahydrofolate. Glycine + Tetrahydrofolate + NAD+ <=> 5,10-Methylenetetrahydrofolate + Ammonia + CO2 + NADH + H+ (R01221, EC 1.4.1.27). Catalysed by glycine cleavage system P protein (glycine dehydrogenase) subunit 1: gcvPA; glycine cleavage system P protein (glycine dehydrogenase) subunit 2: gcvPB; dihydrolipoyl dehydrogenase: lpdA; glycine cleavage system T protein (aminomethyltransferase): gcvT; glycine cleavage system H protein: L3J17_05175, gcvH (L3J17_05735).

Leucine biosynthesis, 2-oxoisovalerate => 2-oxoisocaproate (module M00432, complete in this genome)
1. 3-Methyl-2-oxobutanoic acid + Acetyl-CoA <=> alpha-Isopropylmalate. alpha-Isopropylmalate + CoA <=> Acetyl-CoA + 3-Methyl-2-oxobutanoic acid + H2O (R01213, EC 2.3.3.13). Catalysed by 2-isopropylmalate synthase: cimA (L3J17_00070), L3J17_03600.
2. alpha-Isopropylmalate => (2R,3S)-3-Isopropylmalate. alpha-Isopropylmalate <=> 2-Isopropylmaleate + H2O (R03968, EC 4.2.1.33). Catalysed by 3-isopropylmalate/(R)-2-methylmalate dehydratase large subunit: leuC (L3J17_10770); 3-isopropylmalate/(R)-2-methylmalate dehydratase small subunit: leuD (L3J17_10760). Then: (2R,3S)-3-Isopropylmalate <=> 2-Isopropylmaleate + H2O (R04001, EC 4.2.1.33). Catalysed by 3-isopropylmalate/(R)-2-methylmalate dehydratase large subunit: leuC; 3-isopropylmalate/(R)-2-methylmalate dehydratase small subunit: leuD.
3. (2R,3S)-3-Isopropylmalate <=> 4-Methyl-2-oxopentanoate. (2R,3S)-3-Isopropylmalate + NAD+ <=> (2S)-2-Isopropyl-3-oxosuccinate + NADH + H+ (R04426, EC 1.1.1.85). Catalysed by 3-isopropylmalate dehydrogenase: leuB (L3J17_06545). Then: 4-Methyl-2-oxopentanoate + CO2 <=> (2S)-2-Isopropyl-3-oxosuccinate (R01652). Non-enzymatic.

Fatty acid biosynthesis, initiation (module M00082, complete in this genome)
1. Acetyl-CoA <=> Malonyl-CoA. ATP + Acetyl-CoA + HCO3- <=> ADP + Orthophosphate + Malonyl-CoA (R00742, EC 6.4.1.2). Catalysed by acetyl-CoA carboxylase, biotin carboxylase subunit: accC (L3J17_02510); acetyl-CoA carboxylase carboxyl transferase subunit alpha: L3J17_04515; acetyl-CoA carboxylase carboxyl transferase subunit beta: accD (L3J17_11355); acetyl-CoA carboxylase biotin carboxyl carrier protein: accB (L3J17_02515).
2. Malonyl-CoA <=> Malonyl-[acyl-carrier protein]. Malonyl-CoA + Acyl-carrier protein <=> CoA + Malonyl-[acyl-carrier protein] (R01626, EC 2.3.1.39). Catalysed by [acyl-carrier-protein] S-malonyltransferase: fabD (L3J17_09460).
3. From the substrate of step 1: Acetyl-CoA <=> Acetyl-[acyl-carrier protein]. Reaction R01624.
4. Acetyl-[acyl-carrier protein] + Malonyl-[acyl-carrier protein] <=> Acetoacetyl-[acp]. Acetyl-[acyl-carrier protein] + Malonyl-[acyl-carrier protein] <=> Acetoacetyl-[acp] + CO2 + Acyl-carrier protein (R04355, EC 2.3.1.179). Catalysed by 3-oxoacyl-[acyl-carrier-protein] synthase II: L3J17_00890, L3J17_00895, L3J17_00905, L3J17_01420, L3J17_01425, L3J17_01825, L3J17_01830, fabF (L3J17_09470), L3J17_10655.
- Alternative to steps 3-4: Acetyl-CoA + Malonyl-[acyl-carrier protein] <=> Acetoacetyl-[acp]. Acetyl-CoA + Malonyl-[acyl-carrier protein] <=> Acetoacetyl-[acp] + CoA + CO2 (R10707, EC 2.3.1.180). Catalysed by 3-oxoacyl-[acyl-carrier-protein] synthase III: L3J17_09455.

Pyruvate oxidation, pyruvate => acetyl-CoA (module M00307, complete in this genome)
1. Pyruvate + Thiamin diphosphate => 2-(alpha-Hydroxyethyl)thiamine diphosphate. Pyruvate + Thiamin diphosphate <=> 2-(alpha-Hydroxyethyl)thiamine diphosphate + CO2 (R00014, EC 2.2.1.6). Catalysed by acetolactate synthase I/II/III large subunit: ilvB; acetolactate synthase I/III small subunit: ilvN.
2. 2-(alpha-Hydroxyethyl)thiamine diphosphate + Enzyme N6-(lipoyl)lysine => [Dihydrolipoyllysine-residue acetyltransferase] S-acetyldihydrolipoyllysine + Thiamin diphosphate. Reaction R03270.
3. [Dihydrolipoyllysine-residue acetyltransferase] S-acetyldihydrolipoyllysine => Acetyl-CoA + Enzyme N6-(dihydrolipoyl)lysine. Reaction R02569.
- Alternative to steps 1-3: Pyruvate <=> Acetyl-CoA. Pyruvate + CoA + NAD+ <=> Acetyl-CoA + CO2 + NADH + H+ (R00209, EC 1.2.1.104). Catalysed by dihydrolipoyl dehydrogenase: lpdA. Alternatively: 2 Reduced ferredoxin + Acetyl-CoA + CO2 + 2 H+ <=> 2 Oxidized ferredoxin + Pyruvate + CoA (R01196, EC 1.2.7.1, 1.2.7.11). Catalysed by pyruvate ferredoxin oxidoreductase alpha subunit: L3J17_05025, porA (L3J17_06220); pyruvate ferredoxin oxidoreductase beta subunit: L3J17_05020, L3J17_06225; pyruvate ferredoxin oxidoreductase delta subunit: L3J17_06215; pyruvate ferredoxin oxidoreductase gamma subunit: L3J17_05030, L3J17_06210; 2-oxoglutarate/2-oxoacid ferredoxin oxidoreductase subunit alpha: L3J17_04220, L3J17_04525, L3J17_08660; 2-oxoglutarate/2-oxoacid ferredoxin oxidoreductase subunit beta: L3J17_03230, L3J17_04215, L3J17_04520, L3J17_08665; pyruvate-ferredoxin/flavodoxin oxidoreductase: nifJ (L3J17_13780). Alternatively: Pyruvate + CoA + Oxidized flavodoxin <=> Acetyl-CoA + CO2 + Reduced flavodoxin (R10866, EC 1.2.8.1). Catalysed by pyruvate-ferredoxin/flavodoxin oxidoreductase: nifJ.
4. Enzyme N6-(dihydrolipoyl)lysine <=> Enzyme N6-(lipoyl)lysine. Reaction R07618 (lpdA), as in step 6 of module M00009.

dTDP-L-Rha biosynthesis, Glc-1P => dTDP-L-Rha (module M00793, complete in this genome)
1. D-Glucose 1-phosphate <=> dTDP-glucose. dTTP + D-Glucose 1-phosphate <=> Diphosphate + dTDP-glucose (R02328, EC 2.7.7.24). Catalysed by glucose-1-phosphate thymidylyltransferase: rfbA (L3J17_04155); UDP-N-acetylglucosamine diphosphorylase / glucose-1-phosphate thymidylyltransferase / UDP-N-acetylgalactosamine diphosphorylase / glucosamine-1-phosphate N-acetyltransferase / galactosamine-1-phosphate N-acetyltransferase: L3J17_08470.
2. dTDP-glucose <=> dTDP-4-oxo-6-deoxy-D-glucose. dTDP-glucose <=> dTDP-4-oxo-6-deoxy-D-glucose + H2O (R06513, EC 4.2.1.46). Catalysed by dTDP-glucose 4,6-dehydratase: L3J17_00700, L3J17_09730, rfbB (L3J17_15040).
3. dTDP-4-oxo-6-deoxy-D-glucose <=> dTDP-4-dehydro-beta-L-rhamnose (R06514, EC 5.1.3.13). Catalysed by dTDP-4-dehydrorhamnose 3,5-epimerase: rfbC (L3J17_01990), rfbC (L3J17_04145).
4. dTDP-4-dehydro-beta-L-rhamnose <=> dTDP-L-rhamnose. dTDP-L-rhamnose + NADP+ <=> dTDP-4-dehydro-beta-L-rhamnose + NADPH + H+ (R02777, EC 1.1.1.133). Catalysed by dTDP-4-dehydrorhamnose reductase: rfbD (L3J17_06760), L3J17_11070.

Lipoic acid biosynthesis, plants and bacteria, octanoyl-ACP => dihydrolipoyl-E2/H (module M00881, complete in this genome)
1. Octanoyl-[acp] <=> [Lipoyl-carrier protein E2]-N6-octanoyl-L-lysine. Octanoyl-[acp] + Lipoyl-carrier protein E2 <=> [Lipoyl-carrier protein E2]-N6-octanoyl-L-lysine + Acyl-carrier protein (R12427, EC 2.3.1.181). Catalysed by lipoyl(octanoyl) transferase: lipB (L3J17_00740).
2. [Lipoyl-carrier protein E2]-N6-octanoyl-L-lysine <=> Enzyme N6-(dihydrolipoyl)lysine. [Lipoyl-carrier protein E2]-N6-octanoyl-L-lysine + [Fe-S] cluster scaffold protein carrying a [4Fe-4S]2+ cluster + 2 S-Adenosyl-L-methionine + 2 Reduced [2Fe-2S] ferredoxin + 8 H+ <=> Enzyme N6-(dihydrolipoyl)lysine + [Fe-S] cluster scaffold protein + 2 Hydrogen sulfide + 4 Fe2+ + 2 L-Methionine + 2 5'-Deoxyadenosine + 2 Oxidized [2Fe-2S] ferredoxin (R12423, EC 2.8.1.8). Catalysed by lipoyl synthase: lipA (L3J17_00655).
3. From the substrate of step 1: Octanoyl-[acp] <=> [Glycine cleavage system H]-N6-octanoyl-L-lysine. Octanoyl-[acp] + Glycine cleavage system H <=> [Glycine cleavage system H]-N6-octanoyl-L-lysine + Acyl-carrier protein (R12428, EC 2.3.1.181). Catalysed by lipoyl(octanoyl) transferase: lipB.
4. [Glycine cleavage system H]-N6-octanoyl-L-lysine <=> Dihydrolipoylprotein. [Glycine cleavage system H]-N6-octanoyl-L-lysine + [Fe-S] cluster scaffold protein carrying a [4Fe-4S]2+ cluster + 2 S-Adenosyl-L-methionine + 2 Reduced [2Fe-2S] ferredoxin + 8 H+ <=> Dihydrolipoylprotein + [Fe-S] cluster scaffold protein + 2 Hydrogen sulfide + 4 Fe2+ + 2 L-Methionine + 2 5'-Deoxyadenosine + 2 Oxidized [2Fe-2S] ferredoxin (R12424, EC 2.8.1.8). Catalysed by lipoyl synthase: lipA.

Anammox, nitrite + ammonia => nitrogen (module M00973, complete in this genome)
1. Nitrite <=> Nitric oxide. Nitric oxide + H2O + Ferricytochrome c <=> Nitrite + Ferrocytochrome c + H+ (R00783, EC 1.7.2.1). Catalysed by nitrite reductase (NO-forming): L3J17_04925. Alternatively: Nitric oxide + H2O + Oxidized azurin <=> Nitrite + Reduced azurin + H+ (R00785, EC 1.7.2.1). Catalysed by nitrite reductase (NO-forming): L3J17_04925.
2. Nitric oxide + Ammonia <=> Hydrazine. Nitric oxide + Ammonia + 3 Ferrocytochrome c <=> Hydrazine + H2O + 3 Ferricytochrome c (R09799, EC 1.7.2.7). Catalysed by hydrazine synthase subunit: L3J17_02480, L3J17_08110; hydrazine synthase subunit: L3J17_02475, L3J17_08105, L3J17_09005; hydrazine synthase subunit: L3J17_02470.
3. Hydrazine <=> Nitrogen. Hydrazine + 4 Ferricytochrome c <=> Nitrogen + 4 Ferrocytochrome c (R07174, EC 1.7.2.8). Catalysed by hydrazine dehydrogenase: L3J17_08080, L3J17_11210.

UDP-GlcNAc biosynthesis, prokaryotes, Fru-6P => UDP-GlcNAc (module M00909, complete in this genome)
1. D-Fructose 6-phosphate <=> D-Glucosamine 6-phosphate. L-Glutamine + D-Fructose 6-phosphate <=> L-Glutamate + D-Glucosamine 6-phosphate (R00768, EC 2.6.1.16). Catalysed by glutamine---fructose-6-phosphate transaminase (isomerizing): glmS (L3J17_09480).
2. D-Glucosamine 6-phosphate <=> alpha-D-Glucosamine 1-phosphate. alpha-D-Glucosamine 1-phosphate <=> D-Glucosamine 6-phosphate (R02060, EC 5.4.2.10). Catalysed by phosphoglucosamine mutase: glmM (L3J17_08475).
3. alpha-D-Glucosamine 1-phosphate <=> N-Acetyl-alpha-D-glucosamine 1-phosphate. Acetyl-CoA + alpha-D-Glucosamine 1-phosphate <=> CoA + N-Acetyl-alpha-D-glucosamine 1-phosphate (R05332, EC 2.3.1.157). Catalysed by UDP-N-acetylglucosamine diphosphorylase / glucose-1-phosphate thymidylyltransferase / UDP-N-acetylgalactosamine diphosphorylase / glucosamine-1-phosphate N-acetyltransferase / galactosamine-1-phosphate N-acetyltransferase: L3J17_08470.
4. N-Acetyl-alpha-D-glucosamine 1-phosphate <=> UDP-N-acetyl-alpha-D-glucosamine. UTP + N-Acetyl-alpha-D-glucosamine 1-phosphate <=> Diphosphate + UDP-N-acetyl-alpha-D-glucosamine (R00416, EC 2.7.7.23). Catalysed by UDP-N-acetylglucosamine diphosphorylase / glucose-1-phosphate thymidylyltransferase / UDP-N-acetylgalactosamine diphosphorylase / glucosamine-1-phosphate N-acetyltransferase / galactosamine-1-phosphate N-acetyltransferase: L3J17_08470.

Proline biosynthesis, glutamate => proline (module M00015, complete in this genome)
1. L-Glutamate <=> L-Glutamyl 5-phosphate. ATP + L-Glutamate <=> ADP + L-Glutamyl 5-phosphate (R00239, EC 2.7.2.11). Catalysed by glutamate 5-kinase: proB (L3J17_05080).
2. L-Glutamyl 5-phosphate <=> L-Glutamate 5-semialdehyde. L-Glutamate 5-semialdehyde + Orthophosphate + NADP+ <=> L-Glutamyl 5-phosphate + NADPH + H+ (R03313, EC 1.2.1.41). Catalysed by glutamate-5-semialdehyde dehydrogenase: L3J17_02935.
3. L-Glutamate 5-semialdehyde <=> (S)-1-Pyrroline-5-carboxylate. L-Glutamate 5-semialdehyde <=> (S)-1-Pyrroline-5-carboxylate + H2O (R03314). Non-enzymatic.
4. (S)-1-Pyrroline-5-carboxylate <=> L-Proline. L-Proline + NADP+ <=> (S)-1-Pyrroline-5-carboxylate + NADPH + H+ (R01251, EC 1.5.1.2). Catalysed by pyrroline-5-carboxylate reductase: proC (L3J17_15845).

Phosphatidylcholine (PC) biosynthesis, PE => PC (module M00091, complete in this genome)
1. Phosphatidylethanolamine <=> Phosphatidyl-N-methylethanolamine. S-Adenosyl-L-methionine + Phosphatidylethanolamine <=> S-Adenosyl-L-homocysteine + Phosphatidyl-N-methylethanolamine (R02056, EC 2.1.1.17). Catalysed by phosphatidylethanolamine/phosphatidyl-N-methylethanolamine N-methyltransferase: L3J17_01165.
2. Phosphatidyl-N-methylethanolamine <=> Phosphatidyl-N-dimethylethanolamine. S-Adenosyl-L-methionine + Phosphatidyl-N-methylethanolamine <=> S-Adenosyl-L-homocysteine + Phosphatidyl-N-dimethylethanolamine (R03424, EC 2.1.1.71). Catalysed by phosphatidylethanolamine/phosphatidyl-N-methylethanolamine N-methyltransferase: L3J17_01165.
3. Phosphatidyl-N-dimethylethanolamine <=> Phosphatidylcholine. S-Adenosyl-L-methionine + Phosphatidyl-N-dimethylethanolamine <=> S-Adenosyl-L-homocysteine + Phosphatidylcholine (R01320, EC 2.1.1.71). Catalysed by phosphatidylethanolamine/phosphatidyl-N-methylethanolamine N-methyltransferase: L3J17_01165.

Phosphatidylethanolamine (PE) biosynthesis, PA => PS => PE (module M00093, complete in this genome)
1. Phosphatidate <=> CDP-diacylglycerol. CTP + Phosphatidate <=> Diphosphate + CDP-diacylglycerol (R01799, EC 2.7.7.41). Catalysed by phosphatidate cytidylyltransferase: L3J17_15360.
2. CDP-diacylglycerol <=> Phosphatidylserine. CDP-diacylglycerol + L-Serine <=> CMP + Phosphatidylserine (R01800, EC 2.7.8.8). Catalysed by CDP-diacylglycerol---serine O-phosphatidyltransferase: pssA (L3J17_15960).
3. Phosphatidylserine <=> Phosphatidylethanolamine. Phosphatidylserine <=> Phosphatidylethanolamine + CO2 (R02055, EC 4.1.1.65). Catalysed by phosphatidylserine decarboxylase: L3J17_02900.

Arginine biosynthesis, ornithine => arginine (module M00844, complete in this genome)
1. Carbamoyl phosphate + L-Ornithine <=> L-Citrulline. Carbamoyl phosphate + L-Ornithine <=> Orthophosphate + L-Citrulline (R01398, EC 2.1.3.3). Catalysed by ornithine carbamoyltransferase: argF (L3J17_05005).
2. L-Citrulline + L-Aspartate <=> N-(L-Arginino)succinate. ATP + L-Citrulline + L-Aspartate <=> AMP + Diphosphate + N-(L-Arginino)succinate (R01954, EC 6.3.4.5). Catalysed by argininosuccinate synthase: L3J17_12425.
3. N-(L-Arginino)succinate <=> L-Arginine + Fumarate. N-(L-Arginino)succinate <=> Fumarate + L-Arginine (R01086, EC 4.3.2.1). Catalysed by argininosuccinate lyase: argH (L3J17_03360).

Heme biosynthesis, archaea, siroheme => heme (module M00847, complete in this genome)
1. Siroheme <=> 12,18-Didecarboxysiroheme. Siroheme <=> 12,18-Didecarboxysiroheme + 2 CO2 (R12000, EC 4.1.1.111). Catalysed by siroheme decarboxylase: L3J17_06485, L3J17_06490.
2. 12,18-Didecarboxysiroheme <=> Fe-coproporphyrin III (R12001). Catalysed by Fe-coproporphyrin III synthase: ahbC (L3J17_10690).
3. Fe-coproporphyrin III <=> Heme. Fe-coproporphyrin III + 2 S-Adenosyl-L-methionine <=> Heme + 2 CO2 + 2 5'-Deoxyadenosine + 2 L-Methionine (R12002, EC 1.3.98.6). Catalysed by AdoMet-dependent heme synthase: L3J17_00065, L3J17_00345.

Cysteine biosynthesis, serine => cysteine (module M00021, complete in this genome)
1. L-Serine <=> O-Acetyl-L-serine. L-Serine + Acetyl-CoA <=> O-Acetyl-L-serine + CoA (R00586, EC 2.3.1.30). Catalysed by serine O-acetyltransferase: cysE (L3J17_14610).
2. O-Acetyl-L-serine + Hydrogen sulfide <=> L-Cysteine. O-Acetyl-L-serine + Hydrogen sulfide <=> L-Cysteine + Acetate (R00897, EC 2.5.1.47). Catalysed by cysteine synthase: cysK (L3J17_14615).

UDP-GlcA/GalA biosynthesis, UDP-Glc => UDP-GlcA => UDP-GalA (module M00999, complete in this genome)
1. UDP-glucose <=> UDP-glucuronate. UDP-glucose + H2O + 2 NAD+ <=> UDP-glucuronate + 2 NADH + 2 H+ (R00286, EC 1.1.1.22). Catalysed by UDPglucose 6-dehydrogenase: L3J17_14190.
2. UDP-glucuronate <=> UDP-D-galacturonate (R01385, EC 5.1.3.6). Catalysed by UDP-glucuronate 4-epimerase: L3J17_04075.

Reductive citrate cycle (Arnon-Buchanan cycle) (module M00173, partly present)
1. Acetyl-CoA <=> Pyruvate. Reaction R01196 (L3J17_05025, porA, L3J17_05020, L3J17_06225, L3J17_06215, L3J17_05030, L3J17_06210, L3J17_04220, L3J17_04525, L3J17_08660, L3J17_03230, L3J17_04215, L3J17_04520, L3J17_08665, nifJ), as in the alternative to steps 1-3 of module M00307. Alternatively: Reaction R10866 (nifJ), as in the alternative to steps 1-3 of module M00307.
2. Pyruvate <=> Phosphoenolpyruvate. ATP + Pyruvate + H2O <=> AMP + Phosphoenolpyruvate + Orthophosphate (R00199, EC 2.7.9.2). Catalysed by pyruvate, water dikinase: ppsA (L3J17_15535). Alternatively: ATP + Pyruvate + Orthophosphate <=> AMP + Phosphoenolpyruvate + Diphosphate (R00206, EC 2.7.9.1). Catalysed by pyruvate, orthophosphate dikinase: ppdK (L3J17_15140).
3. Phosphoenolpyruvate <=> Oxaloacetate. Orthophosphate + Oxaloacetate <=> H2O + Phosphoenolpyruvate + CO2 (R00345, EC 4.1.1.31). Catalysed by phosphoenolpyruvate carboxylase: L3J17_15720.
- Alternative to steps 2-3: Pyruvate <=> Oxaloacetate. ATP + Pyruvate + HCO3- <=> ADP + Orthophosphate + Oxaloacetate (R00344, EC 6.4.1.1). Catalysed by pyruvate carboxylase: L3J17_06550.
4. Oxaloacetate <=> (S)-Malate. Reaction R00342 (mdh), as in step 10 of module M00009.
5. (S)-Malate <=> Fumarate. Reaction R01082 (L3J17_13280, L3J17_13285), as in step 9 of module M00009.
6. Fumarate <=> Succinate. Reaction R02164 (L3J17_13595, L3J17_15175, sdhC), as in step 8 of module M00009.
7. Succinate <=> Succinyl-CoA. Reaction R00405 (sucD, sucC), as in step 7 of module M00009.
8. Succinyl-CoA <=> 2-Oxoglutarate. Reaction R01197 (L3J17_04220, L3J17_04525, L3J17_08660, L3J17_03230, L3J17_04215, L3J17_04520, L3J17_08665, L3J17_04225, L3J17_04530, L3J17_04205), as in the alternative to steps 4-5 of module M00009.
9. 2-Oxoglutarate <=> Isocitrate. Reaction R00267 (icd), as in step 3 of module M00009.
10. Isocitrate <=> cis-Aconitate. Reaction R01900 (L3J17_08050), as in step 2 of module M00009.
11. cis-Aconitate <=> Citrate. Reaction R01325 (L3J17_08050), as in step 2 of module M00009.
12. Citrate <=> (3S)-Citryl-CoA. Reaction R01322.
13. (3S)-Citryl-CoA <=> Oxaloacetate + Acetyl-CoA. Reaction R00354.

Cobalamin biosynthesis, anaerobic, uroporphyrinogen III => sirohydrochlorin => cobyrinate a,c-diamide (module M00924, partly present)
1. Uroporphyrinogen III <=> Precorrin 2. 2 S-Adenosyl-L-methionine + Uroporphyrinogen III <=> 2 S-Adenosyl-L-homocysteine + Precorrin 2 (R03194, EC 2.1.1.107). Catalysed by uroporphyrinogen III methyltransferase / synthase: cobA (L3J17_10945).
2. Precorrin 2 <=> Sirohydrochlorin. Precorrin 2 + NAD+ <=> Sirohydrochlorin + NADH + H+ (R03947, EC 1.3.1.76). Catalysed by precorrin-2 dehydrogenase: L3J17_03350.
3. Sirohydrochlorin <=> Cobalt-sirohydrochlorin. Reaction R05807.
4. Cobalt-sirohydrochlorin <=> Cobalt-factor III. Cobalt-sirohydrochlorin + S-Adenosyl-L-methionine <=> Cobalt-factor III + S-Adenosyl-L-homocysteine (R05808, EC 2.1.1.151). Catalysed by precorrin-2/cobalt-factor-2 C20-methyltransferase: cobI (L3J17_01035).
5. Cobalt-factor III <=> Cobalt-precorrin 4. S-Adenosyl-L-methionine + Cobalt-factor III + Reduced acceptor <=> S-Adenosyl-L-homocysteine + Cobalt-precorrin 4 + Acceptor (R11580, EC 2.1.1.272). Catalysed by precorrin-3B C17-methyltransferase / cobalt-factor III methyltransferase: cobJ (L3J17_02415).
6. Cobalt-precorrin 4 <=> Cobalt-precorrin 5A. Cobalt-precorrin 4 + S-Adenosyl-L-methionine <=> Cobalt-precorrin 5A + S-Adenosyl-L-homocysteine (R05810, EC 2.1.1.271). Catalysed by precorrin-4/cobalt-precorrin-4 C11-methyltransferase: cobM (L3J17_16270).
7. Cobalt-precorrin 5A <=> Cobalt-precorrin 5B. Cobalt-precorrin 5A + H2O <=> Cobalt-precorrin 5B + Acetaldehyde (R07772, EC 3.7.1.12). Catalysed by cobalt-precorrin 5A hydrolase: L3J17_02420.
8. Cobalt-precorrin 5B <=> Cobalt-precorrin 6. Cobalt-precorrin 5B + S-Adenosyl-L-methionine <=> Cobalt-precorrin 6 + S-Adenosyl-L-homocysteine (R07773, EC 2.1.1.195). Catalysed by cobalt-precorrin-5B (C1)-methyltransferase: cbiD (L3J17_01025).
9. Cobalt-precorrin 6 <=> Cobalt-dihydro-precorrin 6. Cobalt-precorrin 6 + NADH + H+ <=> Cobalt-dihydro-precorrin 6 + NAD+ (R05812, EC 1.3.1.106). Catalysed by precorrin-6A/cobalt-precorrin-6A reductase: cobK (L3J17_16360).
10. Cobalt-dihydro-precorrin 6 <=> Cobalt-precorrin 7. Reaction R07774.
11. Cobalt-precorrin 7 <=> Cobalt-precorrin 8. Cobalt-precorrin 7 + S-Adenosyl-L-methionine <=> Cobalt-precorrin 8 + S-Adenosyl-L-homocysteine (R07775, EC 2.1.1.289). Catalysed by cobalt-precorrin-7 (C5)-methyltransferase: cbiE (L3J17_01030).
12. Cobalt-precorrin 8 <=> Cobyrinate (R05814, EC 5.4.99.60). Catalysed by precorrin-8X/cobalt-precorrin-8 methylmutase: L3J17_01020.
13. Cobyrinate <=> Cob(II)yrinate a,c diamide. Cobyrinate + 2 L-Glutamine + 2 ATP + 2 H2O <=> Cob(II)yrinate a,c diamide + 2 L-Glutamate + 2 ADP + 2 Orthophosphate (R05815, EC 6.3.5.11). Catalysed by cobyrinic acid a,c-diamide synthase: L3J17_02145.

De novo purine biosynthesis, PRPP + glutamine => IMP (module M00048, partly present)
1. 5-Phospho-alpha-D-ribose 1-diphosphate + L-Glutamine <=> 5-Phosphoribosylamine. 5-Phosphoribosylamine + Diphosphate + L-Glutamate <=> L-Glutamine + 5-Phospho-alpha-D-ribose 1-diphosphate + H2O (R01072, EC 2.4.2.14). Catalysed by amidophosphoribosyltransferase: purF (L3J17_15930).
2. 5-Phosphoribosylamine <=> 5'-Phosphoribosylglycinamide. ATP + 5-Phosphoribosylamine + Glycine <=> ADP + Orthophosphate + 5'-Phosphoribosylglycinamide (R04144, EC 6.3.4.13). Catalysed by phosphoribosylamine---glycine ligase: L3J17_11760, purD (L3J17_12165).
3. 5'-Phosphoribosylglycinamide <=> 5'-Phosphoribosyl-N-formylglycinamide. 10-Formyltetrahydrofolate + 5'-Phosphoribosylglycinamide <=> Tetrahydrofolate + 5'-Phosphoribosyl-N-formylglycinamide (R04325, EC 2.1.2.2). Catalysed by phosphoribosylglycinamide formyltransferase 1: purN (L3J17_14980).
4. 5'-Phosphoribosyl-N-formylglycinamide <=> 2-(Formamido)-N1-(5'-phosphoribosyl)acetamidine. ATP + 5'-Phosphoribosyl-N-formylglycinamide + L-Glutamine + H2O <=> ADP + Orthophosphate + 2-(Formamido)-N1-(5'-phosphoribosyl)acetamidine + L-Glutamate (R04463, EC 6.3.5.3). Catalysed by phosphoribosylformylglycinamidine synthase subunit PurQ / glutaminase: purQ (L3J17_04500); phosphoribosylformylglycinamidine synthase subunit PurSL: purL (L3J17_04505).
5. 2-(Formamido)-N1-(5'-phosphoribosyl)acetamidine <=> Aminoimidazole ribotide. ATP + 2-(Formamido)-N1-(5'-phosphoribosyl)acetamidine <=> ADP + Orthophosphate + Aminoimidazole ribotide (R04208, EC 6.3.3.1). Catalysed by phosphoribosylformylglycinamidine cyclo-ligase: purM (L3J17_15950).
6. Aminoimidazole ribotide <=> 5-Carboxyamino-1-(5-phospho-D-ribosyl)imidazole. Reaction R07404.
7. 5-Carboxyamino-1-(5-phospho-D-ribosyl)imidazole <=> 1-(5-Phospho-D-ribosyl)-5-amino-4-imidazolecarboxylate (R07405, EC 5.4.99.18). Catalysed by 5-(carboxyamino)imidazole ribonucleotide mutase: purE (L3J17_11480).
8. 1-(5-Phospho-D-ribosyl)-5-amino-4-imidazolecarboxylate <=> 1-(5'-Phosphoribosyl)-5-amino-4-(N-succinocarboxamide)-imidazole. ATP + 1-(5-Phospho-D-ribosyl)-5-amino-4-imidazolecarboxylate + L-Aspartate <=> ADP + Orthophosphate + 1-(5'-Phosphoribosyl)-5-amino-4-(N-succinocarboxamide)-imidazole (R04591, EC 6.3.2.6). Catalysed by phosphoribosylaminoimidazole-succinocarboxamide synthase: L3J17_15980.
9. 1-(5'-Phosphoribosyl)-5-amino-4-(N-succinocarboxamide)-imidazole <=> 1-(5'-Phosphoribosyl)-5-amino-4-imidazolecarboxamide. 1-(5'-Phosphoribosyl)-5-amino-4-(N-succinocarboxamide)-imidazole <=> Fumarate + 1-(5'-Phosphoribosyl)-5-amino-4-imidazolecarboxamide (R04559, EC 4.3.2.2). Catalysed by adenylosuccinate lyase: purB.
10. 1-(5'-Phosphoribosyl)-5-amino-4-imidazolecarboxamide <=> 1-(5'-Phosphoribosyl)-5-formamido-4-imidazolecarboxamide. 10-Formyltetrahydrofolate + 1-(5'-Phosphoribosyl)-5-amino-4-imidazolecarboxamide <=> Tetrahydrofolate + 1-(5'-Phosphoribosyl)-5-formamido-4-imidazolecarboxamide (R04560, EC 2.1.2.3). Catalysed by phosphoribosylaminoimidazolecarboxamide formyltransferase / IMP cyclohydrolase: purH (L3J17_03425).
11. 1-(5'-Phosphoribosyl)-5-formamido-4-imidazolecarboxamide <=> IMP. IMP + H2O <=> 1-(5'-Phosphoribosyl)-5-formamido-4-imidazolecarboxamide (R01127, EC 3.5.4.10). Catalysed by phosphoribosylaminoimidazolecarboxamide formyltransferase / IMP cyclohydrolase: purH.
